One subsystem of 455432.5 (emmamglass/ProbioticsAndWomensHealth), a genome-scale metabolic model of Nocardia terpenica: 17 reactions and 15 genes.
The model file names no subsystems; reactions are grouped by the subsystem or pathway that their identifiers have in BiGG, VMH, KEGG or MetaCyc, so a group may be only a fragment of its pathway.
The model names genes by KEGG entries, such as ntp:CRH09_38170. These are probably homologs, not this organism's own genes.

reaction | equation | compartment | EC | gene rule | PMID
Valine--Pyruvate Aminotransferase | L-Valine + Pyruvate <-> 3-Methyl-2-oxobutanoate + L-Alanine | cytosol | 2.6.1.66 | ntp:CRH09_38170 or nbr:O3I_020395 | -
2-Isopropylmalate Synthase | H2O + Acetyl-CoA + 3-Methyl-2-oxobutanoate -> CoA + H+ + 2-Isopropylmalate | cytosol | 2.3.3.13, 4.1.3.12 | saq:Sare_0263 or ntp:CRH09_02255 or pfm:Pyrfu_1976 | -
Isopropylmalate Isomerase | 2-Isopropylmalate <-> H2O + 2-Isopropylmaleate | cytosol | 4.2.1.33 | ntp:CRH09_28330 or ntp:CRH09_28335 | -
Isopropylmalate Isomerase | 3-Isopropylmalate <-> 2-Isopropylmaleate + H2O | cytosol | 4.2.1.33 | ntp:CRH09_28330 or ntp:CRH09_28335 | -
(S)-2-acetolactate pyruvate-lyase (carboxylating) | 2 Pyruvate + H+ -> CO2 + (2S)-2-hydroxy-2-methyl-3-oxobutanoate | cytosol | 2.2.1.6, 4.1.3.18 | ntp:CRH09_28505 or ntp:CRH09_28500 or ntp:CRH09_38700 or ntp:CRH09_05290 | -
(R)-2,3-Dihydroxy-3-methylbutanoate:NADP+ oxidoreductase (isomerizing) | NADPH + H+ + (2S)-2-hydroxy-2-methyl-3-oxobutanoate <-> (2R)-2,3-dihydroxy-3-methylbutanoate + NADP | cytosol | 1.1.1.86 | ntp:CRH09_28495 | -
(R)-2,3-Dihydroxy-3-methylbutanoate hydro-lyase | (2R)-2,3-dihydroxy-3-methylbutanoate -> H2O + 3-Methyl-2-oxobutanoate | cytosol | 4.2.1.9 | ntp:CRH09_28515 | -
(S)-2-Acetolactate methylmutase | (2S)-2-hydroxy-2-methyl-3-oxobutanoate <-> 2-Oxo-3-hydroxyisovalerate | cytosol | 1.1.1.86, 5.4.99.3 | ntp:CRH09_28495 | -
(R)-2,3-Dihydroxy-3-methylbutanoate:NADP+ oxidoreductase | NADP + 2,3-Dihydroxy-isovalerate <-> NADPH + H+ + 2-Oxo-3-hydroxyisovalerate | cytosol | 1.1.1.86 | ntp:CRH09_28495 | -
(R)-2-Methylmalate Hydro-Lyase | D-Citramalate <-> H2O + Citraconate | cytosol | 4.2.1.35 | ntp:CRH09_28330 or ntp:CRH09_28335 | -
2-methylmaleate hydratase | Citraconate + H2O <-> D-erythro-3-Methylmalate | cytosol | - | ntp:CRH09_28330 or ntp:CRH09_28335 | -
(2R,3S)-3-methylmalate:NAD+ oxidoreductase | NAD + D-erythro-3-Methylmalate -> NADH + CO2 + 2-Oxobutyrate | cytosol | 1.1.1.85 | ntp:CRH09_28380 or ntp:CRH09_13365 | -
Acetolactate Synthase | Pyruvate + H+ + 2-Oxobutyrate <-> CO2 + 2-Aceto-2-hydroxybutanoate | cytosol | 2.2.1.6 | ntp:CRH09_28505 or ntp:CRH09_28500 or ntp:CRH09_38700 or ntp:CRH09_05290 | -
(S)-2-Aceto-2-hydroxybutanoate:NADP+ oxidoreductase (isomerizing) | 2-Aceto-2-hydroxybutanoate <-> (R)-3-Hydroxy-3-methyl-2-oxopentanoate | cytosol | 1.1.1.86, 5.4.99.3 | ntp:CRH09_28495 | -
(R)-2,3-Dihydroxy-3-methylpentanoate:NADP+ oxidoreductase | 2,3-Dihydroxy-3-methylvalerate + NADP <-> NADPH + H+ + (R)-3-Hydroxy-3-methyl-2-oxopentanoate | cytosol | 1.1.1.86 | ntp:CRH09_28495 | -
(2R,3S)-3-isopropylmalate:NAD+ oxidoreductase | NAD + 3-Isopropylmalate <-> 2-isopropyl-3-oxosuccinate + NADH + H+ | cytosol | 1.1.1.85 | ntp:CRH09_28380 or ntp:CRH09_13365 | -
Dihydroxy-Acid Dehydratase | 2,3-Dihydroxy-3-methylvalerate -> H2O + 3MOP | cytosol | 4.2.1.9 | ntp:CRH09_28515 | -

Genes: ntp:CRH09_38170, nbr:O3I_020395, ntp:CRH09_28505, ntp:CRH09_28500, ntp:CRH09_38700, ntp:CRH09_05290, ntp:CRH09_28330, ntp:CRH09_28335, saq:Sare_0263, ntp:CRH09_02255, pfm:Pyrfu_1976, ntp:CRH09_28380, ntp:CRH09_13365, ntp:CRH09_28495, ntp:CRH09_28515

Subsystem: Valine, leucine and isoleucine biosynthesis